37330.24 (emmamglass/ProbioticsAndWomensHealth): Tyrosine metabolism
Organism: Nocardia nova
19 reactions and 42 genes.
The model file names no subsystems; reactions are grouped by the subsystem or pathway that their identifiers have in BiGG, VMH, KEGG or MetaCyc, so a group may be only a fragment of its pathway.
Identifiers like sti:Sthe_2803 are KEGG genes, often of other species, which seem to stand in for this genome's matching genes.

reaction | equation | compartment | EC | gene rule | PMID
5-Oxopent-3-ene-1,2,5-tricarboxylate carboxy-lyase | 5-Carboxy-2-oxohept-3-enedioate + H+ => 2-Hydroxyhepta-2,4-dienedioate + CO2 | cytosol | 4.1.1.68 | sti:Sthe_2803 | -
rxn02885 | 2-Oxohept-3-enedioate <=> 2-Hydroxyhepta-2,4-dienedioate | cytosol | 5.3.2.M1, 5.3.3.- | sti:Sthe_2803 | -
2,4-dihydroxyhept-2-enedioate hydro-lyase | H2O + 2-Hydroxyhepta-2,4-dienedioate <=> 2,4-Dihydroxyhept-2-enedioate | cytosol | 4.2.1.- | rop:ROP_71660 | -
rxn01203 | 4-Oxobutanoate + Pyruvate <=> 2,4-Dihydroxyhept-2-enedioate | cytosol | 4.1.2.- | gru:GCWB2_11950 | -
rxn02883 | H2O + 2-Oxohept-3-enedioate <=> 2,4-Dihydroxyhept-2-enedioate | cytosol | 4.2.1.- | rop:ROP_71660 | -
Homogentisate 1,2-dioxygenase | Homogentisate + O2 => 4-Maleylacetoacetate + H+ | cytosol | 1.13.11.5 | mthn:4412656_03935 or nno:NONO_c71750 | -
3,4-Dihydroxyphenylglycolaldehyde Reductase | 3,4-Dihydroxymandelaldehyde + NADH + H+ <=> 3,4-Dihydroxyphenylethyleneglycol + NAD | cytosol | 1.1.1.1 | sacd:HS1genome_1845 or atu:Atu1595 or rop:ROP_33600 or nfa:NFA_35620 or nno:NONO_c20190 or nfa:NFA_38820 or nno:NONO_c14340 or nno:NONO_c18250 or dsy:DSY3044 or nno:NONO_c61490 or lpl:lp_0082 or rha:RHA1_ro11170 or nno:NONO_c31650 or mdu:MDUV_31790 or fal:FRAAL5274 or lbi:LEPBI_I3293 or msm:MSMEG_6616 or sai:Saci_2126 or scl:sce0475 or svl:Strvi_4446 or fri:FraEuI1c_4356 or fal:FRAAL2487 or bpe:BP0777 or lil:LA_0325 | -
S-Adenosyl-L-methionine:catechol O-methyltransferase | S-Adenosyl-L-methionine + 3,4-Dihydroxyphenylethyleneglycol <=> 3-Methoxy-4-hydroxyphenylethyleneglycol + S-Adenosyl-homocysteine + H+ | cytosol | 2.1.1.6 | mjd:JDM601_1858 | -
Adrenaline O-Methyltransferase | L-Adrenaline + S-Adenosyl-L-methionine <=> L-Metanephrine + S-Adenosyl-homocysteine + H+ | cytosol | 2.1.1.6 | mjd:JDM601_1858 | -
S-Adenosyl-L-methionine:catechol O-methyltransferase | Dihydroxymandelic acid + S-Adenosyl-L-methionine <=> Vanillylmandelic acid + S-Adenosyl-homocysteine + H+ | cytosol | 2.1.1.6 | mjd:JDM601_1858 | -
RXN6666-7 | Dopamine + S-Adenosyl-L-methionine <=> 3-Methoxytyramine + S-Adenosyl-homocysteine + H+ | cytosol | 2.1.1.6 | mjd:JDM601_1858 | -
S-Adenosyl-L-methionine:catechol O-methyltransferase | Homoprotocatechuate + S-Adenosyl-L-methionine <=> Homovanillate + S-Adenosyl-homocysteine + H+ | cytosol | 2.1.1.25, 2.1.1.6 | mjd:JDM601_1858 | -
Noradrenaline O-Methyltransferase | Arterenol + S-Adenosyl-L-methionine <=> L-Normetanephrine + S-Adenosyl-homocysteine + H+ | cytosol | 2.1.1.6 | mjd:JDM601_1858 | -
3,4-Dihydroxy-L-Phenylalanine:Oxygen 4,5-Oxidoreductase (Recyclizing) | L-Dopa + O2 => 4-(L-Alanin-3-yl)-2-hydroxy-cis,cis-muconate 6-semialdehyde + H+ | cytosol | 1.13.11.-, 1.13.11.29 | noz:DMB37_02275 or mtv:RVBD_0781 | -
Gentisate:oxygen 1,2-oxidoreductase (decyclizing) | Gentisate + O2 => Maleylpyruvate + H+ | cytosol | 1.13.11.4 | pfib:PI93_003095 or nfr:ERS450000_00743 | -
3-Maleylpyruvate cis-trans-isomerase | Maleylpyruvate <=> 3-Fumarylpyruvate | cytosol | 5.2.1.2, 5.2.1.4 | nno:NONO_c02040 or nfr:ERS450000_00741 or sacg:FDZ84_22945 | -
3-Fumarylpyruvate Fumarylhydrolase | 3-Fumarylpyruvate + H2O => Pyruvate + H+ + Fumarate | cytosol | 3.7.1.-, 3.7.1.20, 3.7.1.5 | fal:FRAAL6170 or nfr:ERS450000_00742 | -
4-Fumarylacetoacetate fumarylhydrola | Fumarylacetoacetate + H2O => H+ + Fumarate + Acetoacetate | cytosol | 3.7.1.2 | nno:NONO_c71760 | -
4-Hydroxyphenylethanol:NAD+ oxidoreductase | 4-Hydroxyphenylacetaldehyde + NADH + H+ <=> Tyrosol + NAD | cytosol | 1.1.1.1, 1.1.1.90 | rop:ROP_45670 or nno:NONO_c46470 | -